A KEGG organism pathway
Organism: Amycolatopsis sp. CA-230715 (Prokaryotes > Bacteria > Actinomycetota > Amycolatopsis)
Genes are placed on KEGG's reference pathway by orthology. The organism may not use every step.
Only part of this genome's gene assignments is listed here.

## Reaction sequence 1
Step 1: Pimeloyl-[acyl-carrier protein] => 8-Amino-7-oxononanoate. Pimeloyl-[acyl-carrier protein] + L-Alanine <=> 8-Amino-7-oxononanoate + Acyl-carrier protein + CO2 (R10124, EC 2.3.1.47). Catalysed by 8-amino-7-oxononanoate synthase: bioF_1 (HUW46_06491), bioF_2 (HUW46_07373), bioF_3 (HUW46_07529).
Step 2: New starting compound: Pimeloyl-CoA => 8-Amino-7-oxononanoate. Pimeloyl-CoA + L-Alanine <=> 8-Amino-7-oxononanoate + CoA + CO2 (R03210, EC 2.3.1.47). Catalysed by 8-amino-7-oxononanoate synthase: bioF_1, bioF_2, bioF_3.
Step 3: 8-Amino-7-oxononanoate => 7,8-Diaminononanoate. S-Adenosyl-L-methionine + 8-Amino-7-oxononanoate <=> S-Adenosyl-4-methylthio-2-oxobutanoate + 7,8-Diaminononanoate (R03231, EC 2.6.1.62). Catalysed by adenosylmethionine---8-amino-7-oxononanoate aminotransferase: bioA (HUW46_01546).
Step 4: 7,8-Diaminononanoate => Dethiobiotin. ATP + 7,8-Diaminononanoate + CO2 <=> ADP + Orthophosphate + Dethiobiotin (R03182, EC 6.3.3.3). Catalysed by dethiobiotin synthetase: bioD (HUW46_01544).
Step 5: Dethiobiotin => Biotin. Dethiobiotin + Sulfur donor + 2 S-Adenosyl-L-methionine + 2 e- + 2 H+ <=> Biotin + 2 L-Methionine + 2 5'-Deoxyadenosine (R01078, EC 2.8.1.6). Catalysed by biotin synthase: bioB_1 (HUW46_01543), bioB_2 (HUW46_02303).

## Further reactions
- Malonyl-[acp] methyl ester => 3-Ketoglutaryl-[acp] methyl ester. Malonyl-[acp] methyl ester + Malonyl-[acyl-carrier protein] <=> 3-Ketoglutaryl-[acp] methyl ester + CO2 + Acyl-carrier protein (R10115, EC 2.3.1.179). Catalysed by 3-oxoacyl-[acyl-carrier-protein] synthase II: fabF_1 (HUW46_02170), kasA (HUW46_06531), fabF_3 (HUW46_07945), fabF_4 (HUW46_08295), HUW46_08298, fabF_6 (HUW46_08551), fabF_7 (HUW46_08670).
- 3-Ketoglutaryl-[acp] methyl ester => 3-Hydroxyglutaryl-[acp] methyl ester. 3-Ketoglutaryl-[acp] methyl ester + NADPH + H+ <=> 3-Hydroxyglutaryl-[acp] methyl ester + NADP+ (R10116, EC 1.1.1.100). Catalysed by 3-oxoacyl-[acyl-carrier protein] reductase: fabG_1 (HUW46_00158), fabG_3 (HUW46_00820), fabG_4 (HUW46_02172), bdcA_1 (HUW46_02996), fabG_7 (HUW46_03636), hcaB_3 (HUW46_04029), fabG_9 (HUW46_04663), ycdF (HUW46_04921), fabL_1 (HUW46_05596), fabG_12 (HUW46_05912), fabG_17 (HUW46_07949), novJ (HUW46_08017), fabG_19 (HUW46_08134), fabG_20 (HUW46_08291), fabG_22 (HUW46_08547), fabG1 (HUW46_08939).
- Glutaryl-[acp] methyl ester => 3-Ketopimeloyl-[acp] methyl ester. Glutaryl-[acp] methyl ester + Malonyl-[acyl-carrier protein] <=> 3-Ketopimeloyl-[acp] methyl ester + CO2 + Acyl-carrier protein (R10119, EC 2.3.1.179). Catalysed by 3-oxoacyl-[acyl-carrier-protein] synthase II: fabF_1, kasA, fabF_3, fabF_4, HUW46_08298, fabF_6, fabF_7.
- 3-Ketopimeloyl-[acp] methyl ester => 3-Hydroxypimeloyl-[acp] methyl ester. 3-Ketopimeloyl-[acp] methyl ester + NADPH + H+ <=> 3-Hydroxypimeloyl-[acp] methyl ester + NADP+ (R10120, EC 1.1.1.100). Catalysed by 3-oxoacyl-[acyl-carrier protein] reductase: fabG_1, fabG_3, fabG_4, bdcA_1, fabG_7, hcaB_3, fabG_9, ycdF, fabL_1, fabG_12, fabG_17, novJ, fabG_19, fabG_20, fabG_22, fabG1.
- 8-Amino-7-(carboxyamino)nonanoate => Dethiobiotin. 8-Amino-7-(carboxyamino)nonanoate + ATP <=> Dethiobiotin + ADP + Orthophosphate (R12934, EC 6.3.3.3). Catalysed by dethiobiotin synthetase: bioD.
- Biotin => Biotinyl-5'-AMP. ATP + Biotin <=> Diphosphate + Biotinyl-5'-AMP (R01074, EC 6.3.4.15). Catalysed by BirA family transcriptional regulator, biotin operon repressor / biotin---[acetyl-CoA-carboxylase] ligase: birA (HUW46_02722).
- Biotinyl-5'-AMP => Holo-[carboxylase]. Biotinyl-5'-AMP + Apo-[carboxylase] <=> AMP + Holo-[carboxylase] (R05145, EC 6.3.4.15). Catalysed by BirA family transcriptional regulator, biotin operon repressor / biotin---[acetyl-CoA-carboxylase] ligase: birA.

The pathway described above: Biotin metabolism - Amycolatopsis sp. CA-230715
KEGG pathway amyz00780
Class: Metabolism > Metabolism of cofactors and vitamins

Biotin (vitamin H or vitamin B7) is the essential cofactor of biotin-dependent carboxylases, such as pyruvate carboxylase and acetyl-CoA carboxylase. Mammals cannot synthesize biotin, while in bacteria, fungi, and plants it is synthesized from pimelate thioester through different pathways. In E. coli and many organisms, pimelate thioester is derived from malonyl-ACP. The pathway starts with the methylation to malonyl-ACP methyl ester, followed by the fatty acid chain elongation cycle to form pimeloyl-ACP methyl ester, which is then demethylated to form pimeloyl-ACP. Pimeloyl-ACP is converted to biotin through the final four steps in the biotin bicyclic ring assembly, which are conserved among biotin-producing organisms. In B. subtilis, biotin is derived from pimeloyl-ACP formed by oxidative cleavage of long-chain acyl-ACPs. Some bacteria synthesize biotin from pimeloyl-CoA derived from pimelate. Biotin is covalently attached to biotin-dependent carboxylase by biotin protein ligase, also known as holocarboxylase synthase in mammals, to form an active holocarboxylase. After degradation of the biotinylated carboxylase into biocytin, it is further degraded by biotinidase to release free biotin, which is recycled in holocarboxylase synthesis. Biotin is catabolized by beta-oxidation of the valeric acid side chain or oxidation of sulfur in the heterocyclic ring.

## Modules complete in this genome
- Biotin biosynthesis, pimeloyl-ACP/CoA => biotin (M00123)
